Cardiolipin Biosynthesis CL(a-13:0/18:2(9Z,11Z)/i-12:0/i-15:0)[rac] (SMP0352403)

Organism: Homo sapiens
Category: Metabolite Pathway / Metabolic

Summary:
Cardiolipin (CL) is an important component of the inner mitochondrial membrane where it constitutes about 20% of the total lipid composition. It is essential for the optimal function of numerous enzymes that are involved in mitochondrial energy metabolism (Wikipedia). Cardiolipin biosynthesis occurs mainly in the mitochondria, but there also exists an alternative synthesis route for CDP-diacylglycerol that takes place in the endoplasmic reticulum. This second route may supplement this pathway. All membrane-localized enzymes are coloured dark green in the image. First, dihydroxyacetone phosphate (or glycerone phosphate) from glycolysis is used by the cytosolic enzyme glycerol-3-phosphate dehydrogenase [NAD(+)] to synthesize sn-glycerol 3-phosphate. Second, the mitochondrial outer membrane enzyme glycerol-3-phosphate acyltransferase esterifies an acyl-group to the sn-1 position of sn-glycerol 3-phosphate to form 1-acyl-sn-glycerol 3-phosphate (lysophosphatidic acid or LPA). Third, the enzyme 1-acyl-sn-glycerol-3-phosphate acyltransferase converts LPA into phosphatidic acid (PA or 1,2-diacyl-sn-glycerol 3-phosphate) by esterifying an acyl-group to the sn-2 position of the glycerol backbone. PA is then transferred to the inner mitochondrial membrane to continue cardiolipin synthesis. Fourth, magnesium-dependent phosphatidate cytidylyltransferase catalyzes the conversion of PA into CDP-diacylglycerol. Fifth, CDP-diacylglycerol--glycerol-3-phosphate 3-phosphatidyltransferase synthesizes phosphatidylglycerophosphate (PGP). Sixth, phosphatidylglycerophosphatase and protein-tyrosine phosphatase dephosphorylates PGP to form phosphatidylglycerol (PG). Last, cardiolipin synthase catalyzes the synthesis of cardiolipin by transferring a phosphatidyl group from a second CDP-diacylglycerol to PG. It requires a divalent metal cation cofactor.

Reactions among these elements:
1. Dihydroxyacetone phosphate + NADH => Glycerol 3-phosphate + NAD; catalysed by Glycerol-3-phosphate dehydrogenase [NAD(+)], cytoplasmic (GPD1)
2. Anteisotridecanoyl-CoA + Glycerol 3-phosphate => Coenzyme A + LysoPA(a-13:0/0:0); catalysed by Glycerol-3-phosphate acyltransferase (GPAM)
3. LysoPA(a-13:0/0:0) + (9Z,11Z)-Octadecadienoyl-CoA => PA(a-13:0/18:2(9Z,11Z)) + Coenzyme A; catalysed by 1-Acyl-sn-glycerol-3-phosphate acyltransferase epsilon (AGPAT5)
4. Cytidine triphosphate + PA(a-13:0/18:2(9Z,11Z)) => Pyrophosphate + CDP-DG(a-13:0/18:2(9Z,11Z)); catalysed by Phosphatidate cytidylyltransferase 2 (CDS2)
5. CDP-DG(a-13:0/18:2(9Z,11Z)) + Glycerol 3-phosphate => PGP(a-13:0/18:2(9Z,11Z)) + Cytidine monophosphate; catalysed by CDP-diacylglycerol--glycerol-3-phosphate 3-phosphatidyltransferase, mitochondrial (PGS1)

Proteins:
Glycerol-3-phosphate dehydrogenase [NAD(+)], cytoplasmic (GPD1, P21695); 1-Acyl-sn-glycerol-3-phosphate acyltransferase epsilon (AGPAT5, Q9NUQ2); Phosphatidate cytidylyltransferase 2 (CDS2, O95674); CDP-diacylglycerol--glycerol-3-phosphate 3-phosphatidyltransferase, mitochondrial (PGS1, Q32NB8); Phosphatidylglycerophosphatase and protein-tyrosine phosphatase 1 (PTPMT1, Q8WUK0); Cardiolipin synthase (CRLS1, Q9UJA2); Glycerol-3-phosphate acyltransferase

Genes in the diagram:
GPAM

Metabolites:
(9Z,11Z)-Octadecadienoyl-CoA; Anteisotridecanoyl-CoA; CDP-DG(a-13:0/18:2(9Z,11Z)); CDP-DG(i-12:0/i-15:0); Coenzyme A; Cytidine monophosphate; Cytidine triphosphate; Dihydroxyacetone phosphate; Glycerol 3-phosphate; Hydrogen Ion; LysoPA(a-13:0/0:0); NAD; NADH; PA(a-13:0/18:2(9Z,11Z)); PG(16:0/16:0); PGP(a-13:0/18:2(9Z,11Z)); Phosphate; Pyrophosphate; Water

References:
PMID 16678169, PMID 21173190, PMID 22409430, PMID 16460752, PMID 24549054, PMID 7772607, PMID 14702039, PMID 17974005